Results_151012_glucose_0.25_iMM904_NADcorrected_1127_FTHFLm (tlawrence3/Tasmanian-Devil): Tyrosine, Tryptophan, and Phenylalanine Metabolism
Organism: Saccharomyces cerevisiae S288C
18 reactions and 19 genes.
The model file names no subsystems; reactions are grouped by the subsystem or pathway that their identifiers have in BiGG, VMH, KEGG or MetaCyc, so a group may be only a fragment of its pathway.

- 5 O 1 Carboxyvinyl 3 phosphoshikimate -> chorismate + Phosphate in the cytosol. Chorismate synthase (EC 4.2.3.5), encoded by ARO2 [YGL148W].
- chorismate + L_Glutamine -> Anthranilate + L_Glutamate + H + Pyruvate in the cytosol. Anthranilate synthase (EC 4.1.3.27), encoded by TRP2 [YER090W] and TRP3 [YKL211C].
- Anthranilate + 5 Phospho alpha D ribose 1 diphosphate -> Diphosphate + N 5 Phospho D ribosyl anthranilate in the cytosol. Anthranilate phosphoribosyltransferase (EC 2.4.2.18), encoded by TRP4 [YDR354W].
- N 5 Phospho D ribosyl anthranilate -> 1 2 Carboxyphenylamino 1 deoxy D ribulose 5 phosphate in the cytosol. Phosphoribosylanthranilate isomerase (irreversible) (EC 5.3.1.24), encoded by TRP1 [YDR007W].
- 1 2 Carboxyphenylamino 1 deoxy D ribulose 5 phosphate + H -> C 3 Indolyl glycerol 3 phosphate + CO2 + H2O in the cytosol. Indole-3-glycerol-phosphate synthase (EC 4.1.1.48), encoded by TRP3 [YKL211C].
- C 3 Indolyl glycerol 3 phosphate + L_Serine -> Glyceraldehyde 3 phosphate + H2O + L_Tryptophan in the cytosol. Tryptophan synthase (indoleglycerol phosphate) (EC 4.2.1.20), encoded by TRP5 [YGL026C].
- 2_Oxoglutarate + L_Phenylalanine <-> L_Glutamate + Phenylpyruvate in the cytosol. Phenylalanine transaminase (EC 2.6.1.1, 2.6.1.5, 2.6.1.57), encoded by ARO9 [YHR137W] or ARO8 [YGL202W].
- 3 4 Hydroxyphenyl pyruvate + L_Glutamate -> 2_Oxoglutarate + L_Tyrosine in the cytosol. Tyrosine transaminase  irreversible (EC 2.6.1.1, 2.6.1.5, 2.6.1.57), encoded by ARO8 [YGL202W] or ARO9 [YHR137W] or AAT2 [YLR027C].
- chorismate -> Prephenate in the cytosol. Chorismate mutase (EC 5.4.99.5), encoded by ARO7 [YPR060C].
- NAD+ + Prephenate -> 3 4 Hydroxyphenyl pyruvate + CO2 + Nicotinamide adenine dinucleotide reduced in the cytosol. Prephenate dehydrogenase (EC 1.3.1.12), no gene assigned.
- NADP+ + Prephenate -> 3 4 Hydroxyphenyl pyruvate + CO2 + Nicotinamide adenine dinucleotide phosphate reduced in the cytosol. Prephenate dehydrogenase  NADP (EC 1.3.1.13), encoded by TYR1 [YBR166C].
- H + Prephenate -> CO2 + H2O + Phenylpyruvate in the cytosol. Prephenate dehydratase (EC 4.2.1.51, 4.2.1.91), encoded by PHA2 [YNL316C].
- D Erythrose 4 phosphate + H2O + Phosphoenolpyruvate -> 2 Dehydro 3 deoxy D arabino heptonate 7 phosphate + Phosphate in the cytosol. 3-deoxy-D-arabino-heptulosonate 7-phosphate synthetase (EC 2.5.1.54), encoded by ARO4 [YBR249C] or ARO3 [YDR035W].
- 2 Dehydro 3 deoxy D arabino heptonate 7 phosphate -> 3_Dehydroquinate + Phosphate in the cytosol. 3-dehydroquinate synthase (EC 4.2.3.4), encoded by ARO1 [YDR127W].
- 3_Dehydroquinate -> 3_Dehydroshikimate + H2O in the cytosol. 3-dehydroquinate dehydratase, irreversible (EC 4.2.1.10), encoded by ARO1 [YDR127W].
- Acetyl_CoA + Spermine -> N1_Acetylspermine + Coenzyme_A + H in the cytosol. Diamine transaminase (EC 2.3.1.57), no gene assigned.
- H + Indolepyruvate <-> CO2 + Indole 3 acetaldehyde in the cytosol. Indole 3 pyruvate decarboxylase (EC 4.1.1.43, 4.1.1.74), encoded by PDC5 [YLR134W] or PDC1 [YLR044C] or PDC6 [YGR087C] or ARO10 [YDR380W].
- ATP + Shikimate -> ADP + H + Shikimate 5 phosphate in the cytosol. Shikimate kinase (EC 2.7.1.71), encoded by ARO1 [YDR127W].

Genes: TRP4, TRP2, TRP3, ARO7, ARO2, ARO4, ARO3, ARO1, PDC5, PDC1, PDC6, ARO10, ARO9, ARO8, TYR1, PHA2, TRP1, TRP5, AAT2